One subsystem of Achromobacter xylosoxidans GCA_027529585.1 (cristalzucsd/Achromobacter_xylosoxidans), a genome-scale metabolic model of Achromobacter xylosoxidans: 27 reactions and 22 genes.
The model file names no subsystems; reactions are grouped by the subsystem or pathway that their identifiers have in BiGG, VMH, KEGG or MetaCyc, so a group may be only a fragment of its pathway.

1. Dihydroorotase, EC 3.5.2.3
   (S)-Dihydroorotate + H2O <=> H+ + N-Carbamoyl-L-aspartate  (cytoplasm)
   Genes: G_MCZ8385260__46__1

2. Orotidine-5'-phosphate decarboxylase, EC 4.1.1.23
   H+ + Orotidine 5'-phosphate => UMP + CO2  (cytoplasm)
   Genes: G_MCZ8387101__46__1

3. Orotate phosphoribosyltransferase, EC 2.4.2.10
   Orotidine 5'-phosphate + Diphosphate <=> 5-Phospho-alpha-D-ribose 1-diphosphate + Orotate  (cytoplasm)
   Genes: G_MCZ8382883__46__1

4. Glutamine phosphoribosyldiphosphate amidotransferase, EC 2.4.2.14
   L-Glutamine + H2O + 5-Phospho-alpha-D-ribose 1-diphosphate => Diphosphate + L-Glutamate + 5-Phospho-beta-D-ribosylamine  (cytoplasm)
   Genes: G_MCZ8388112__46__1 or G_MCZ8388112__46__1

5. Phosphoribosylglycinamide synthase, EC 6.3.4.13
   ATP + Glycine + 5-Phospho-beta-D-ribosylamine <=> H+ + ADP + Phosphate + N1-(5-Phospho-D-ribosyl)glycinamide  (cytoplasm)
   Genes: G_MCZ8388462__46__1

6. Phosphoribosylglycinamide formyltransferase, EC 2.1.2.2
   10-Formyltetrahydrofolate + N1-(5-Phospho-D-ribosyl)glycinamide <=> H+ + 5,6,7,8-Tetrahydrofolate + N2-Formyl-N1-(5-phospho-D-ribosyl)glycinamide  (cytoplasm)
   Genes: G_MCZ8383434__46__1

7. Phosphoribosylformylglycinamidine synthase, EC 6.3.5.3
   ATP + L-Glutamine + H2O + N2-Formyl-N1-(5-phospho-D-ribosyl)glycinamide => 2-(Formamido)-N1-(5-phospho-D-ribosyl)acetamidine + H+ + ADP + Phosphate + L-Glutamate  (cytoplasm)
   Genes: G_MCZ8384040__46__1 or G_MCZ8384040__46__1

8. Phosphoribosylaminoimidazole synthase, EC 6.3.3.1
   2-(Formamido)-N1-(5-phospho-D-ribosyl)acetamidine + ATP => 2 H+ + ADP + 5-amino-1-(5-phospho-D-ribosyl)imidazole + Phosphate  (cytoplasm)
   Genes: G_MCZ8385377__46__1

9. Phosphoribosylaminoimidazole carboxylase, EC 6.3.4.18
   5-amino-1-(5-phospho-D-ribosyl)imidazole + ATP + Bicarbonate => H+ + ADP + Phosphate + 5-phosphoribosyl-5-carboxyaminoimidazole  (cytoplasm)
   Genes: G_MCZ8387513__46__1

10. Phosphoribosylaminoimidazole carboxylase (mutase rxn), EC 5.4.99.18
   5-amino-1-(5-phospho-D-ribosyl)imidazole-4-carboxylate <=> 5-phosphoribosyl-5-carboxyaminoimidazole  (cytoplasm)
   Genes: G_MCZ8387514__46__1

11. Phosphoribosylaminoimidazolecarboxamide formyltransferase, EC 2.1.2.3
   10-Formyltetrahydrofolate + 5-Amino-1-(5-Phospho-D-ribosyl)imidazole-4-carboxamide <=> 5,6,7,8-Tetrahydrofolate + 5-Formamido-1-(5-phospho-D-ribosyl)imidazole-4-carboxamide  (cytoplasm)
   Genes: G_MCZ8386479__46__1

12. IMP cyclohydrolase, EC 2.1.2.3, 3.5.4.10
   IMP + H2O <=> 5-Formamido-1-(5-phospho-D-ribosyl)imidazole-4-carboxamide  (cytoplasm)
   Genes: G_MCZ8386479__46__1

13. GAR transformylase-T, EC 2.1.2.-
   ATP + Formate + N1-(5-Phospho-D-ribosyl)glycinamide => H+ + ADP + Phosphate + N2-Formyl-N1-(5-phospho-D-ribosyl)glycinamide  (cytoplasm)
   Genes: G_MCZ8382847__46__1

14. Dihydoorotic acid dehydrogenase (quinone8)
   (S)-Dihydroorotate + Ubiquinone-8 => Ubiquinol-8 + Orotate  (cytoplasm)
   Genes: G_MCZ8386509__46__1

15. Aspartate carbamoyltransferase, EC 2.1.3.2
   L-Aspartate + Carbamoyl phosphate => H+ + Phosphate + N-Carbamoyl-L-aspartate  (cytoplasm)
   Genes: G_MCZ8388385__46__1 or G_MCZ8385582__46__1

16. Phosphoribosylaminoimidazolesuccinocarboxamide synthase, EC 6.3.2.6
   L-Aspartate + 5-amino-1-(5-phospho-D-ribosyl)imidazole-4-carboxylate + ATP => H+ + ADP + Phosphate + (S)-2-[5-Amino-1-(5-phospho-D-ribosyl)imidazole-4-carboxamido]succinate  (cytoplasm)
   Genes: G_MCZ8387517__46__1

17. Adenylosuccinate lyase, EC 4.3.2.2
   (S)-2-[5-Amino-1-(5-phospho-D-ribosyl)imidazole-4-carboxamido]succinate <=> 5-Amino-1-(5-Phospho-D-ribosyl)imidazole-4-carboxamide + Fumarate  (cytoplasm)
   Genes: G_MCZ8385522__46__1

18. Adenylsuccinate lyase, EC 4.3.2.2
   N6-(1,2-Dicarboxyethyl)-AMP <=> Fumarate + AMP  (cytoplasm)
   Genes: G_MCZ8385522__46__1

19. Fumarate dependent DHORD, EC 1.3.98.1
   (S)-Dihydroorotate + Fumarate => Orotate + Succinate  (cytoplasm)

20. Purine Nucleoside Phorphoramidase
   GMP-N-?-(N-?-acetyl lysine methyl ester) 5'-phosphoramidate + H2O => N-?-acetyl lysine methyl ester + GMP  (cytoplasm)
   Genes: G_MCZ8387964__46__1

21. GMP reductase, EC 1.7.1.7
   2 H+ + GMP + NADPH => IMP + Ammonium + NADP+  (cytoplasm)
   Genes: G_MCZ8384200__46__1

22. IMP dehydrogenase, EC 1.1.1.205
   IMP + NAD+ + H2O => H+ + Xanthosine 5'-phosphate + NADH  (cytoplasm)
   Genes: G_MCZ8384200__46__1

23. GMP synthase, EC 6.3.5.2
   ATP + L-Glutamine + Xanthosine 5'-phosphate + H2O => 2 H+ + Diphosphate + L-Glutamate + GMP + AMP  (cytoplasm)
   Genes: G_MCZ8384201__46__1

24. GMP synthase, EC 6.3.5.2
   Ammonium + ATP + Xanthosine 5'-phosphate => 2 H+ + Diphosphate + GMP + AMP  (cytoplasm)
   Genes: G_MCZ8384201__46__1

25. Adenylosuccinate synthase, EC 6.3.4.4
   L-Aspartate + IMP + GTP => 2 H+ + Phosphate + GDP + N6-(1,2-Dicarboxyethyl)-AMP  (cytoplasm)
   Genes: G_MCZ8387045__46__1

26. Dihydroorotic acid (menaquinone-8)
   (S)-Dihydroorotate + Menaquinone 8 => Menaquinol 8 + Orotate  (cytoplasm)

27. CTP synthase (glutamine), EC 6.3.4.2
   ATP + UTP + L-Glutamine + H2O => 2 H+ + CTP + ADP + Phosphate + L-Glutamate  (cytoplasm)
   Genes: G_MCZ8388231__46__1

Subsystem: Purine and Pyrimidine Biosynthesis